Fatty acid degradation - Escherichia coli O18:K1:H7 IHE3034 (ExPEC)
KEGG pathway eih00071
Organism: Escherichia coli O18:K1:H7 IHE3034 (ExPEC) (Prokaryotes > Bacteria > Enterobacteria > Escherichia)
Genes are placed on KEGG's reference pathway by orthology. The organism may not use every step.
Class: Metabolism > Lipid metabolism

[beta-Oxidation (module M00087, complete in this genome)]
(1) Palmitoyl-CoA => trans-Hexadec-2-enoyl-CoA. Palmitoyl-CoA + FAD <=> trans-Hexadec-2-enoyl-CoA + FADH2 (R01279, EC 1.3.99.-). Catalysed by acyl-CoA dehydrogenase: fadE (ECOK1_0244).
(2) trans-Hexadec-2-enoyl-CoA <=> (S)-3-Hydroxyhexadecanoyl-CoA. (S)-3-Hydroxyhexadecanoyl-CoA <=> trans-Hexadec-2-enoyl-CoA + H2O (R04738, EC 4.2.1.17). Catalysed by 3-hydroxyacyl-CoA dehydrogenase / enoyl-CoA hydratase / 3-hydroxybutyryl-CoA epimerase: fadJ (ECOK1_2622); 3-hydroxyacyl-CoA dehydrogenase / enoyl-CoA hydratase / 3-hydroxybutyryl-CoA epimerase / enoyl-CoA isomerase: fadB (ECOK1_4315).
(3) (S)-3-Hydroxyhexadecanoyl-CoA <=> 3-Oxopalmitoyl-CoA. (S)-3-Hydroxyhexadecanoyl-CoA + NAD+ <=> 3-Oxopalmitoyl-CoA + NADH + H+ (R04737, EC 1.1.1.35). Catalysed by 3-hydroxyacyl-CoA dehydrogenase / enoyl-CoA hydratase / 3-hydroxybutyryl-CoA epimerase: fadJ; 3-hydroxyacyl-CoA dehydrogenase / enoyl-CoA hydratase / 3-hydroxybutyryl-CoA epimerase / enoyl-CoA isomerase: fadB.
(4) 3-Oxopalmitoyl-CoA <=> Tetradecanoyl-CoA + Acetyl-CoA. Tetradecanoyl-CoA + Acetyl-CoA <=> CoA + 3-Oxopalmitoyl-CoA (R03991, EC 2.3.1.16). Catalysed by acetyl-CoA acyltransferase: fadI (ECOK1_2623), fadA (ECOK1_4314).
(5) Tetradecanoyl-CoA => trans-Tetradec-2-enoyl-CoA. Tetradecanoyl-CoA + FAD <=> trans-Tetradec-2-enoyl-CoA + FADH2 (R03990, EC 1.3.99.-). Catalysed by acyl-CoA dehydrogenase: fadE.
(6) trans-Tetradec-2-enoyl-CoA <=> (S)-3-Hydroxytetradecanoyl-CoA. (S)-3-Hydroxytetradecanoyl-CoA <=> trans-Tetradec-2-enoyl-CoA + H2O (R04740, EC 4.2.1.17). Catalysed by 3-hydroxyacyl-CoA dehydrogenase / enoyl-CoA hydratase / 3-hydroxybutyryl-CoA epimerase: fadJ; 3-hydroxyacyl-CoA dehydrogenase / enoyl-CoA hydratase / 3-hydroxybutyryl-CoA epimerase / enoyl-CoA isomerase: fadB.
(7) (S)-3-Hydroxytetradecanoyl-CoA <=> 3-Oxotetradecanoyl-CoA. (S)-3-Hydroxytetradecanoyl-CoA + NAD+ <=> 3-Oxotetradecanoyl-CoA + NADH (R04739, EC 1.1.1.35). Catalysed by 3-hydroxyacyl-CoA dehydrogenase / enoyl-CoA hydratase / 3-hydroxybutyryl-CoA epimerase: fadJ; 3-hydroxyacyl-CoA dehydrogenase / enoyl-CoA hydratase / 3-hydroxybutyryl-CoA epimerase / enoyl-CoA isomerase: fadB.
(8) 3-Oxotetradecanoyl-CoA <=> Lauroyl-CoA + Acetyl-CoA. Lauroyl-CoA + Acetyl-CoA <=> CoA + 3-Oxotetradecanoyl-CoA (R03858, EC 2.3.1.16). Catalysed by acetyl-CoA acyltransferase: fadI, fadA.
(9) Lauroyl-CoA => 2-trans-Dodecenoyl-CoA. Lauroyl-CoA + FAD <=> 2-trans-Dodecenoyl-CoA + FADH2 (R03857, EC 1.3.99.-). Catalysed by acyl-CoA dehydrogenase: fadE.
(10) 2-trans-Dodecenoyl-CoA <=> (S)-3-Hydroxydodecanoyl-CoA. (S)-3-Hydroxydodecanoyl-CoA <=> 2-trans-Dodecenoyl-CoA + H2O (R04170, EC 4.2.1.17). Catalysed by 3-hydroxyacyl-CoA dehydrogenase / enoyl-CoA hydratase / 3-hydroxybutyryl-CoA epimerase: fadJ; 3-hydroxyacyl-CoA dehydrogenase / enoyl-CoA hydratase / 3-hydroxybutyryl-CoA epimerase / enoyl-CoA isomerase: fadB.
(11) (S)-3-Hydroxydodecanoyl-CoA <=> 3-Oxododecanoyl-CoA. (S)-3-Hydroxydodecanoyl-CoA + NAD+ <=> 3-Oxododecanoyl-CoA + NADH + H+ (R04741, EC 1.1.1.35). Catalysed by 3-hydroxyacyl-CoA dehydrogenase / enoyl-CoA hydratase / 3-hydroxybutyryl-CoA epimerase: fadJ; 3-hydroxyacyl-CoA dehydrogenase / enoyl-CoA hydratase / 3-hydroxybutyryl-CoA epimerase / enoyl-CoA isomerase: fadB.
(12) 3-Oxododecanoyl-CoA <=> Decanoyl-CoA + Acetyl-CoA. Decanoyl-CoA + Acetyl-CoA <=> CoA + 3-Oxododecanoyl-CoA (R04742, EC 2.3.1.16). Catalysed by acetyl-CoA acyltransferase: fadI, fadA.
(13) Decanoyl-CoA => trans-Dec-2-enoyl-CoA. Decanoyl-CoA + FAD <=> trans-Dec-2-enoyl-CoA + FADH2 (R04754, EC 1.3.99.-). Catalysed by acyl-CoA dehydrogenase: fadE.
(14) trans-Dec-2-enoyl-CoA <=> (S)-Hydroxydecanoyl-CoA. (S)-Hydroxydecanoyl-CoA <=> trans-Dec-2-enoyl-CoA + H2O (R04744, EC 4.2.1.17). Catalysed by 3-hydroxyacyl-CoA dehydrogenase / enoyl-CoA hydratase / 3-hydroxybutyryl-CoA epimerase: fadJ; 3-hydroxyacyl-CoA dehydrogenase / enoyl-CoA hydratase / 3-hydroxybutyryl-CoA epimerase / enoyl-CoA isomerase: fadB.
(15) (S)-Hydroxydecanoyl-CoA <=> 3-Oxodecanoyl-CoA. Reaction R04743. No gene is listed for this step.
(16) 3-Oxodecanoyl-CoA <=> Octanoyl-CoA + Acetyl-CoA. Octanoyl-CoA + Acetyl-CoA <=> CoA + 3-Oxodecanoyl-CoA (R03778, EC 2.3.1.16). Catalysed by acetyl-CoA acyltransferase: fadI, fadA.
(17) Octanoyl-CoA => trans-Oct-2-enoyl-CoA. Octanoyl-CoA + FAD <=> trans-Oct-2-enoyl-CoA + FADH2 (R03777, EC 1.3.99.-). Catalysed by acyl-CoA dehydrogenase: fadE.
(18) trans-Oct-2-enoyl-CoA <=> (S)-3-Hydroxyoctanoyl-CoA. (S)-3-Hydroxyoctanoyl-CoA <=> trans-Oct-2-enoyl-CoA + H2O (R04746, EC 4.2.1.17). Catalysed by 3-hydroxyacyl-CoA dehydrogenase / enoyl-CoA hydratase / 3-hydroxybutyryl-CoA epimerase: fadJ; 3-hydroxyacyl-CoA dehydrogenase / enoyl-CoA hydratase / 3-hydroxybutyryl-CoA epimerase / enoyl-CoA isomerase: fadB.
(19) (S)-3-Hydroxyoctanoyl-CoA <=> 3-Oxooctanoyl-CoA. (S)-3-Hydroxyoctanoyl-CoA + NAD+ <=> 3-Oxooctanoyl-CoA + NADH + H+ (R04745, EC 1.1.1.35). Catalysed by 3-hydroxyacyl-CoA dehydrogenase / enoyl-CoA hydratase / 3-hydroxybutyryl-CoA epimerase: fadJ; 3-hydroxyacyl-CoA dehydrogenase / enoyl-CoA hydratase / 3-hydroxybutyryl-CoA epimerase / enoyl-CoA isomerase: fadB.
(20) 3-Oxooctanoyl-CoA <=> Hexanoyl-CoA + Acetyl-CoA. Hexanoyl-CoA + Acetyl-CoA <=> CoA + 3-Oxooctanoyl-CoA (R04747, EC 2.3.1.16). Catalysed by acetyl-CoA acyltransferase: fadI, fadA.
(21) Hexanoyl-CoA => trans-Hex-2-enoyl-CoA. Hexanoyl-CoA + FAD <=> trans-Hex-2-enoyl-CoA + FADH2 (R04751, EC 1.3.99.-). Catalysed by acyl-CoA dehydrogenase: fadE.
(22) trans-Hex-2-enoyl-CoA <=> (S)-Hydroxyhexanoyl-CoA. (S)-Hydroxyhexanoyl-CoA <=> trans-Hex-2-enoyl-CoA + H2O (R04749, EC 4.2.1.17). Catalysed by 3-hydroxyacyl-CoA dehydrogenase / enoyl-CoA hydratase / 3-hydroxybutyryl-CoA epimerase: fadJ; 3-hydroxyacyl-CoA dehydrogenase / enoyl-CoA hydratase / 3-hydroxybutyryl-CoA epimerase / enoyl-CoA isomerase: fadB.
(23) (S)-Hydroxyhexanoyl-CoA <=> 3-Oxohexanoyl-CoA. (S)-Hydroxyhexanoyl-CoA + NAD+ <=> 3-Oxohexanoyl-CoA + NADH + H+ (R04748, EC 1.1.1.35). Catalysed by 3-hydroxyacyl-CoA dehydrogenase / enoyl-CoA hydratase / 3-hydroxybutyryl-CoA epimerase: fadJ; 3-hydroxyacyl-CoA dehydrogenase / enoyl-CoA hydratase / 3-hydroxybutyryl-CoA epimerase / enoyl-CoA isomerase: fadB.
(24) 3-Oxohexanoyl-CoA <=> Butanoyl-CoA + Acetyl-CoA. Acetyl-CoA + Butanoyl-CoA <=> CoA + 3-Oxohexanoyl-CoA (R01177, EC 2.3.1.16, 2.3.1.9). Catalysed by acetyl-CoA C-acetyltransferase: ECOK1_2459, ECOK1_3248; acetyl-CoA acyltransferase: fadI, fadA.
(25) Butanoyl-CoA => Crotonoyl-CoA. Butanoyl-CoA + FAD <=> FADH2 + Crotonoyl-CoA (R01175, EC 1.3.99.-). Catalysed by acyl-CoA dehydrogenase: fadE.
(26) Crotonoyl-CoA <=> (S)-3-Hydroxybutanoyl-CoA. (S)-3-Hydroxybutanoyl-CoA <=> Crotonoyl-CoA + H2O (R03026, EC 4.2.1.17). Catalysed by 3-hydroxyacyl-CoA dehydrogenase / enoyl-CoA hydratase / 3-hydroxybutyryl-CoA epimerase: fadJ; 3-hydroxyacyl-CoA dehydrogenase / enoyl-CoA hydratase / 3-hydroxybutyryl-CoA epimerase / enoyl-CoA isomerase: fadB.
(27) (S)-3-Hydroxybutanoyl-CoA <=> Acetoacetyl-CoA. (S)-3-Hydroxybutanoyl-CoA + NAD+ <=> Acetoacetyl-CoA + NADH + H+ (R01975, EC 1.1.1.35). Catalysed by 3-hydroxyacyl-CoA dehydrogenase / enoyl-CoA hydratase / 3-hydroxybutyryl-CoA epimerase: fadJ; 3-hydroxyacyl-CoA dehydrogenase / enoyl-CoA hydratase / 3-hydroxybutyryl-CoA epimerase / enoyl-CoA isomerase: fadB.
(28) Acetoacetyl-CoA <=> Acetyl-CoA. 2 Acetyl-CoA <=> CoA + Acetoacetyl-CoA (R00238, EC 2.3.1.16, 2.3.1.9). Catalysed by acetyl-CoA C-acetyltransferase: ECOK1_2459, ECOK1_3248; acetyl-CoA acyltransferase: fadI, fadA.

[Further reactions]
Hexadecanoic acid <=> Palmitoyl-CoA. ATP + Hexadecanoic acid + CoA <=> AMP + Palmitoyl-CoA + Diphosphate (R01280, EC 6.2.1.3). Catalysed by long-chain-fatty-acid---CoA ligase: fadD (ECOK1_1922).
(S)-3-Hydroxybutanoyl-CoA <=> (R)-3-Hydroxybutanoyl-CoA (R03276, EC 5.1.2.3). Catalysed by 3-hydroxyacyl-CoA dehydrogenase / enoyl-CoA hydratase / 3-hydroxybutyryl-CoA epimerase: fadJ; 3-hydroxyacyl-CoA dehydrogenase / enoyl-CoA hydratase / 3-hydroxybutyryl-CoA epimerase / enoyl-CoA isomerase: fadB.
Acyl-carrier protein + Long-chain fatty acid <=> Long-chain acyl-[acyl-carrier protein]. ATP + Long-chain fatty acid + Acyl-carrier protein <=> AMP + Diphosphate + Long-chain acyl-[acyl-carrier protein] (R01406, EC 6.2.1.20). Catalysed by acyl-[acyl-carrier-protein]-phospholipid O-acyltransferase / long-chain-fatty-acid--[acyl-carrier-protein] ligase: aas (ECOK1_3240).
cis,cis-3,6-Dodecadienoyl-CoA <=> trans,cis-Lauro-2,6-dienoyl-CoA (R04756, EC 5.3.3.8). Catalysed by 3-hydroxyacyl-CoA dehydrogenase / enoyl-CoA hydratase / 3-hydroxybutyryl-CoA epimerase / enoyl-CoA isomerase: fadB.
Primary alcohol <=> Aldehyde. Primary alcohol + NAD+ <=> Aldehyde + NADH + H+ (R00623, EC 1.1.1.1). Catalysed by S-(hydroxymethyl)glutathione dehydrogenase / alcohol dehydrogenase: adhC (ECOK1_0340); acetaldehyde dehydrogenase / alcohol dehydrogenase: adhE (ECOK1_1395); alcohol dehydrogenase, propanol-preferring: ECOK1_1635; alcohol dehydrogenase: adhB (ECOK1_4034).

[Modules complete in this genome]
beta-Oxidation, acyl-CoA synthesis (M00086)
beta-Oxidation (M00087)
